Pathway: Biosynthesis of amino acids - Burkholderia pseudomallei MSHR520
KEGG pathway bpsd01230
Organism: Burkholderia pseudomallei MSHR520 (Prokaryotes > Bacteria > Betaproteobacteria > Burkholderia)
Derived from the reference map by orthology, which does not show that the pathway is active here.
Class: Pathway map

## Valine/isoleucine biosynthesis, pyruvate => valine / 2-oxobutanoate => isoleucine (module M00019, complete in this genome)
1) Pyruvate => (S)-2-Acetolactate. (S)-2-Acetolactate + CO2 <=> 2 Pyruvate (R00226, EC 2.2.1.6). Catalysed by acetolactate synthase I/II/III large subunit: ilvB (BBX_2773), BBX_403, BBX_4449, BBX_4661, BBX_5477, BBX_6030; acetolactate synthase I/III small subunit: ilvN (BBX_2772).
2) (S)-2-Acetolactate <=> 3-Hydroxy-3-methyl-2-oxobutanoic acid (R05071, EC 1.1.1.86). Catalysed by ketol-acid reductoisomerase: ilvC (BBX_2771), BBX_5374.
3) 3-Hydroxy-3-methyl-2-oxobutanoic acid => (R)-2,3-Dihydroxy-3-methylbutanoate. (R)-2,3-Dihydroxy-3-methylbutanoate + NADP+ <=> 3-Hydroxy-3-methyl-2-oxobutanoic acid + NADPH + H+ (R04440, EC 1.1.1.86). Catalysed by ketol-acid reductoisomerase: ilvC, BBX_5374.
Alternative to steps 2-3: (S)-2-Acetolactate => (R)-2,3-Dihydroxy-3-methylbutanoate. (R)-2,3-Dihydroxy-3-methylbutanoate + NADP+ <=> (S)-2-Acetolactate + NADPH + H+ (R04439, EC 1.1.1.86). Catalysed by ketol-acid reductoisomerase: ilvC, BBX_5374.
4) (R)-2,3-Dihydroxy-3-methylbutanoate => 3-Methyl-2-oxobutanoic acid. (R)-2,3-Dihydroxy-3-methylbutanoate <=> 3-Methyl-2-oxobutanoic acid + H2O (R04441, EC 4.2.1.9). Catalysed by dihydroxy-acid dehydratase: ilvD (BBX_3012).
5) 3-Methyl-2-oxobutanoic acid <=> L-Valine. L-Valine + 2-Oxoglutarate <=> 3-Methyl-2-oxobutanoic acid + L-Glutamate (R01214, EC 2.6.1.42). Catalysed by branched-chain amino acid aminotransferase: ilvE (BBX_3181), ilvE (BBX_4376).
6) New starting compound: 2-Oxobutanoate => (S)-2-Aceto-2-hydroxybutanoate. Pyruvate + 2-Oxobutanoate <=> (S)-2-Aceto-2-hydroxybutanoate + CO2 (R08648, EC 2.2.1.6). Catalysed by acetolactate synthase I/II/III large subunit: ilvB, BBX_403, BBX_4449, BBX_4661, BBX_5477, BBX_6030; acetolactate synthase I/III small subunit: ilvN.
7) (S)-2-Aceto-2-hydroxybutanoate <=> (R)-3-Hydroxy-3-methyl-2-oxopentanoate (R05069, EC 1.1.1.86). Catalysed by ketol-acid reductoisomerase: ilvC, BBX_5374.
8) (R)-3-Hydroxy-3-methyl-2-oxopentanoate => (R)-2,3-Dihydroxy-3-methylpentanoate. (R)-2,3-Dihydroxy-3-methylpentanoate + NADP+ <=> (R)-3-Hydroxy-3-methyl-2-oxopentanoate + NADPH + H+ (R05068, EC 1.1.1.86). Catalysed by ketol-acid reductoisomerase: ilvC, BBX_5374.
9) (R)-2,3-Dihydroxy-3-methylpentanoate => (S)-3-Methyl-2-oxopentanoic acid. (R)-2,3-Dihydroxy-3-methylpentanoate <=> (S)-3-Methyl-2-oxopentanoic acid + H2O (R05070, EC 4.2.1.9). Catalysed by dihydroxy-acid dehydratase: ilvD.
10) (S)-3-Methyl-2-oxopentanoic acid <=> L-Isoleucine. L-Isoleucine + 2-Oxoglutarate <=> (S)-3-Methyl-2-oxopentanoic acid + L-Glutamate (R02199, EC 2.6.1.42). Catalysed by branched-chain amino acid aminotransferase: ilvE.

## Lysine biosynthesis, succinyl-DAP pathway, aspartate => lysine (module M00016, complete in this genome)
1) L-Aspartate => 4-Phospho-L-aspartate. ATP + L-Aspartate <=> ADP + 4-Phospho-L-aspartate (R00480, EC 2.7.2.4). Catalysed by aspartate kinase: BBX_1705.
2) 4-Phospho-L-aspartate => L-Aspartate 4-semialdehyde. L-Aspartate 4-semialdehyde + Orthophosphate + NADP+ <=> 4-Phospho-L-aspartate + NADPH + H+ (R02291, EC 1.2.1.11). Catalysed by aspartate-semialdehyde dehydrogenase: asd (BBX_4222).
3) L-Aspartate 4-semialdehyde => (2S,4S)-4-Hydroxy-2,3,4,5-tetrahydrodipicolinate. L-Aspartate 4-semialdehyde + Pyruvate <=> (2S,4S)-4-Hydroxy-2,3,4,5-tetrahydrodipicolinate + H2O (R10147, EC 4.3.3.7). Catalysed by 4-hydroxy-tetrahydrodipicolinate synthase: dapA (BBX_1632), dapA (BBX_25), BBX_3033.
4) (2S,4S)-4-Hydroxy-2,3,4,5-tetrahydrodipicolinate => 2,3,4,5-Tetrahydrodipicolinate. 2,3,4,5-Tetrahydrodipicolinate + NAD+ + H2O <=> (2S,4S)-4-Hydroxy-2,3,4,5-tetrahydrodipicolinate + NADH + H+ (R04198, EC 1.17.1.8). Catalysed by 4-hydroxy-tetrahydrodipicolinate reductase: dapB (BBX_896). Alternatively: 2,3,4,5-Tetrahydrodipicolinate + NADP+ + H2O <=> (2S,4S)-4-Hydroxy-2,3,4,5-tetrahydrodipicolinate + NADPH + H+ (R04199, EC 1.17.1.8). Catalysed by 4-hydroxy-tetrahydrodipicolinate reductase: dapB.
5) 2,3,4,5-Tetrahydrodipicolinate => N-Succinyl-2-L-amino-6-oxoheptanedioate. Succinyl-CoA + 2,3,4,5-Tetrahydrodipicolinate + H2O <=> CoA + N-Succinyl-2-L-amino-6-oxoheptanedioate (R04365, EC 2.3.1.117). Catalysed by 2,3,4,5-tetrahydropyridine-2,6-dicarboxylate N-succinyltransferase: dapD (BBX_1779).
6) N-Succinyl-2-L-amino-6-oxoheptanedioate => N-Succinyl-LL-2,6-diaminoheptanedioate. N-Succinyl-LL-2,6-diaminoheptanedioate + 2-Oxoglutarate <=> N-Succinyl-2-L-amino-6-oxoheptanedioate + L-Glutamate (R04475, EC 2.6.1.17). Catalysed by acetylornithine/N-succinyldiaminopimelate aminotransferase: argD (BBX_3043); N-succinyldiaminopimelate aminotransferase: dapC (BBX_1780).
7) N-Succinyl-LL-2,6-diaminoheptanedioate => LL-2,6-Diaminoheptanedioate. N-Succinyl-LL-2,6-diaminoheptanedioate + H2O <=> Succinate + LL-2,6-Diaminoheptanedioate (R02734, EC 3.5.1.18). Catalysed by succinyl-diaminopimelate desuccinylase: dapE (BBX_1777).
8) LL-2,6-Diaminoheptanedioate <=> meso-2,6-Diaminoheptanedioate (R02735, EC 5.1.1.7). Catalysed by diaminopimelate epimerase: dapF (BBX_171).
9) meso-2,6-Diaminoheptanedioate => L-Lysine. meso-2,6-Diaminoheptanedioate <=> L-Lysine + CO2 (R00451, EC 4.1.1.20). Catalysed by diaminopimelate decarboxylase: BBX_3442, BBX_5372, lysA (BBX_613).

## Histidine biosynthesis, PRPP => histidine (module M00026, complete in this genome)
1) 5-Phospho-alpha-D-ribose 1-diphosphate => 1-(5-Phospho-D-ribosyl)-ATP. 1-(5-Phospho-D-ribosyl)-ATP + Diphosphate <=> ATP + 5-Phospho-alpha-D-ribose 1-diphosphate (R01071, EC 2.4.2.17). Catalysed by ATP phosphoribosyltransferase: hisG (BBX_651); ATP phosphoribosyltransferase regulatory subunit: hisZ (BBX_2004).
2) 1-(5-Phospho-D-ribosyl)-ATP => Phosphoribosyl-AMP. 1-(5-Phospho-D-ribosyl)-ATP + H2O <=> Phosphoribosyl-AMP + Diphosphate (R04035, EC 3.6.1.31). Catalysed by phosphoribosyl-ATP pyrophosphohydrolase: hisE (BBX_660).
3) Phosphoribosyl-AMP => 5-(5-Phospho-D-ribosylaminoformimino)-1-(5-phosphoribosyl)-imidazole-4-carboxamide. Phosphoribosyl-AMP + H2O <=> 5-(5-Phospho-D-ribosylaminoformimino)-1-(5-phosphoribosyl)-imidazole-4-carboxamide (R04037, EC 3.5.4.19). Catalysed by phosphoribosyl-AMP cyclohydrolase: BBX_659.
4) 5-(5-Phospho-D-ribosylaminoformimino)-1-(5-phosphoribosyl)-imidazole-4-carboxamide <=> N-(5'-Phospho-D-1'-ribulosylformimino)-5-amino-1-(5''-phospho-D-ribosyl)-4-imidazolecarboxamide (R04640, EC 5.3.1.16). Catalysed by phosphoribosylformimino-5-aminoimidazole carboxamide ribotide isomerase: hisA (BBX_657).
5) N-(5'-Phospho-D-1'-ribulosylformimino)-5-amino-1-(5''-phospho-D-ribosyl)-4-imidazolecarboxamide => D-erythro-1-(Imidazol-4-yl)glycerol 3-phosphate. N-(5'-Phospho-D-1'-ribulosylformimino)-5-amino-1-(5''-phospho-D-ribosyl)-4-imidazolecarboxamide + L-Glutamine <=> D-erythro-1-(Imidazol-4-yl)glycerol 3-phosphate + 1-(5'-Phosphoribosyl)-5-amino-4-imidazolecarboxamide + L-Glutamate (R04558, EC 4.3.2.10). Catalysed by imidazole glycerol-phosphate synthase subunit HisF: hisF (BBX_658); imidazole glycerol-phosphate synthase subunit HisH: hisH (BBX_656).
6) D-erythro-1-(Imidazol-4-yl)glycerol 3-phosphate => 3-(Imidazol-4-yl)-2-oxopropyl phosphate. D-erythro-1-(Imidazol-4-yl)glycerol 3-phosphate <=> 3-(Imidazol-4-yl)-2-oxopropyl phosphate + H2O (R03457, EC 4.2.1.19). Catalysed by imidazoleglycerol-phosphate dehydratase: BBX_654.
7) 3-(Imidazol-4-yl)-2-oxopropyl phosphate => L-Histidinol phosphate. L-Histidinol phosphate + 2-Oxoglutarate <=> 3-(Imidazol-4-yl)-2-oxopropyl phosphate + L-Glutamate (R03243, EC 2.6.1.9). Catalysed by histidinol-phosphate aminotransferase: BBX_2181, hisC (BBX_3408), BBX_5834, hisC (BBX_653).
8) L-Histidinol phosphate => L-Histidinol. L-Histidinol phosphate + H2O <=> L-Histidinol + Orthophosphate (R03013, EC 3.1.3.15). Catalysed by histidinol-phosphatase: BBX_1024.
9) L-Histidinol => L-Histidinal. L-Histidinol + NAD+ <=> L-Histidinal + NADH + H+ (R03012, EC 1.1.1.23). Catalysed by histidinol dehydrogenase: hisD (BBX_652).
10) L-Histidinal => L-Histidine. L-Histidinal + H2O + NAD+ <=> L-Histidine + NADH + H+ (R01163, EC 1.1.1.23). Catalysed by histidinol dehydrogenase: hisD.

## Shikimate pathway, phosphoenolpyruvate + erythrose-4P => chorismate (module M00022, complete in this genome)
1) Phosphoenolpyruvate + D-Erythrose 4-phosphate => 2-Dehydro-3-deoxy-D-arabino-heptonate 7-phosphate. Phosphoenolpyruvate + D-Erythrose 4-phosphate + H2O <=> 2-Dehydro-3-deoxy-D-arabino-heptonate 7-phosphate + Orthophosphate (R01826, EC 2.5.1.54). Catalysed by 3-deoxy-7-phosphoheptulonate synthase: BBX_1005, BBX_3755.
2) 2-Dehydro-3-deoxy-D-arabino-heptonate 7-phosphate => 3-Dehydroquinate. 2-Dehydro-3-deoxy-D-arabino-heptonate 7-phosphate <=> 3-Dehydroquinate + Orthophosphate (R03083, EC 4.2.3.4). Catalysed by 3-dehydroquinate synthase: aroB (BBX_622).
3) 3-Dehydroquinate => 3-Dehydroshikimate. 3-Dehydroquinate <=> 3-Dehydroshikimate + H2O (R03084, EC 4.2.1.10). Catalysed by 3-dehydroquinate dehydratase II: aroQ (BBX_5410), aroQ (BBX_855).
4) 3-Dehydroshikimate => Shikimate. Shikimate + NADP+ <=> 3-Dehydroshikimate + NADPH + H+ (R02413, EC 1.1.1.25). Catalysed by shikimate dehydrogenase: aroE (BBX_861).
5) Shikimate => Shikimate 3-phosphate. ATP + Shikimate <=> ADP + Shikimate 3-phosphate (R02412, EC 2.7.1.71). Catalysed by shikimate kinase: BBX_621.
6) Shikimate 3-phosphate => 5-O-(1-Carboxyvinyl)-3-phosphoshikimate. Phosphoenolpyruvate + Shikimate 3-phosphate <=> Orthophosphate + 5-O-(1-Carboxyvinyl)-3-phosphoshikimate (R03460, EC 2.5.1.19). Catalysed by 3-phosphoshikimate 1-carboxyvinyltransferase: aroA (BBX_1320), BBX_3267, aroA (BBX_3268).
7) 5-O-(1-Carboxyvinyl)-3-phosphoshikimate => Chorismate. 5-O-(1-Carboxyvinyl)-3-phosphoshikimate <=> Chorismate + Orthophosphate (R01714, EC 4.2.3.5). Catalysed by chorismate synthase: aroC (BBX_2436).

## Tryptophan biosynthesis, chorismate => tryptophan (module M00023, complete in this genome)
1) Chorismate => Anthranilate. Chorismate + Ammonia <=> Anthranilate + Pyruvate + H2O (R00985, EC 4.1.3.27). Catalysed by anthranilate synthase component I: trpE (BBX_762); anthranilate synthase component II: BBX_761. Alternatively: Chorismate + L-Glutamine <=> Anthranilate + Pyruvate + L-Glutamate (R00986, EC 4.1.3.27). Catalysed by anthranilate synthase component I: trpE; anthranilate synthase component II: BBX_761.
2) Anthranilate => N-(5-Phospho-D-ribosyl)anthranilate. N-(5-Phospho-D-ribosyl)anthranilate + Diphosphate <=> Anthranilate + 5-Phospho-alpha-D-ribose 1-diphosphate (R01073, EC 2.4.2.18). Catalysed by anthranilate phosphoribosyltransferase: trpD (BBX_760).
3) N-(5-Phospho-D-ribosyl)anthranilate <=> 1-(2-Carboxyphenylamino)-1-deoxy-D-ribulose 5-phosphate (R03509, EC 5.3.1.24). Catalysed by phosphoribosylanthranilate isomerase: BBX_4219.
4) 1-(2-Carboxyphenylamino)-1-deoxy-D-ribulose 5-phosphate => Indoleglycerol phosphate. 1-(2-Carboxyphenylamino)-1-deoxy-D-ribulose 5-phosphate <=> Indoleglycerol phosphate + CO2 + H2O (R03508, EC 4.1.1.48). Catalysed by indole-3-glycerol phosphate synthase: BBX_759.
5) Indoleglycerol phosphate => L-Tryptophan. L-Serine + Indoleglycerol phosphate <=> L-Tryptophan + D-Glyceraldehyde 3-phosphate + H2O (R02722, EC 4.2.1.20). Catalysed by tryptophan synthase alpha chain: trpA (BBX_4216); tryptophan synthase beta chain: trpB (BBX_4218).

## Ornithine biosynthesis, glutamate => ornithine (module M00028, complete in this genome)
1) L-Glutamate => N-Acetyl-L-glutamate. Acetyl-CoA + L-Glutamate <=> CoA + N-Acetyl-L-glutamate (R00259, EC 2.3.1.1). Catalysed by glutamate N-acetyltransferase / amino-acid N-acetyltransferase: argJ (BBX_803); amino-acid N-acetyltransferase: argA (BBX_1565).
2) N-Acetyl-L-glutamate => N-Acetyl-L-glutamate 5-phosphate. ATP + N-Acetyl-L-glutamate <=> ADP + N-Acetyl-L-glutamate 5-phosphate (R02649, EC 2.7.2.8). Catalysed by acetylglutamate kinase: argB (BBX_182).
3) N-Acetyl-L-glutamate 5-phosphate => N-Acetyl-L-glutamate 5-semialdehyde. N-Acetyl-L-glutamate 5-semialdehyde + Orthophosphate + NADP+ <=> N-Acetyl-L-glutamate 5-phosphate + NADPH + H+ (R03443, EC 1.2.1.38). Catalysed by N-acetyl-gamma-glutamyl-phosphate reductase: argC (BBX_532).
4) N-Acetyl-L-glutamate 5-semialdehyde => N-Acetylornithine. N-Acetylornithine + 2-Oxoglutarate <=> N-Acetyl-L-glutamate 5-semialdehyde + L-Glutamate (R02283, EC 2.6.1.11). Catalysed by acetylornithine/N-succinyldiaminopimelate aminotransferase: argD.
5) N-Acetylornithine => L-Ornithine. N-Acetylornithine + H2O <=> Acetate + L-Ornithine (R00669, EC 3.5.1.16). Catalysed by acetylornithine deacetylase: argE (BBX_1849). Alternatively: N-Acetylornithine + L-Glutamate <=> L-Ornithine + N-Acetyl-L-glutamate (R02282, EC 2.3.1.35). Catalysed by glutamate N-acetyltransferase / amino-acid N-acetyltransferase: argJ.

## Glycolysis, core module involving three-carbon compounds (module M00002, complete in this genome)
1) Glycerone phosphate <=> D-Glyceraldehyde 3-phosphate. D-Glyceraldehyde 3-phosphate <=> Glycerone phosphate (R01015, EC 5.3.1.1). Catalysed by triosephosphate isomerase (TIM): tpiA (BBX_2760).
2) D-Glyceraldehyde 3-phosphate <=> 3-Phospho-D-glyceroyl phosphate. D-Glyceraldehyde 3-phosphate + Orthophosphate + NAD+ <=> 3-Phospho-D-glyceroyl phosphate + NADH + H+ (R01061, EC 1.2.1.12). Catalysed by glyceraldehyde 3-phosphate dehydrogenase (phosphorylating): gap (BBX_885).
3) 3-Phospho-D-glyceroyl phosphate <=> 3-Phospho-D-glycerate. ATP + 3-Phospho-D-glycerate <=> ADP + 3-Phospho-D-glyceroyl phosphate (R01512, EC 2.7.2.3). Catalysed by phosphoglycerate kinase: BBX_3178.
4) 3-Phospho-D-glycerate <=> 2-Phospho-D-glycerate. 2-Phospho-D-glycerate <=> 3-Phospho-D-glycerate (R01518, EC 5.4.2.11). Catalysed by 2,3-bisphosphoglycerate-dependent phosphoglycerate mutase: gpmA (BBX_3487); 2,3-bisphosphoglycerate-dependent phosphoglycerate mutase: BBX_938.
5) 2-Phospho-D-glycerate <=> Phosphoenolpyruvate. 2-Phospho-D-glycerate <=> Phosphoenolpyruvate + H2O (R00658, EC 4.2.1.11). Catalysed by enolase 1/2/3: eno (BBX_1620).
6) Phosphoenolpyruvate => Pyruvate. ATP + Pyruvate <=> ADP + Phosphoenolpyruvate (R00200, EC 2.7.1.40). Catalysed by pyruvate kinase: pyk (BBX_3177), pyk (BBX_5185).

## Threonine biosynthesis, aspartate => homoserine => threonine (module M00018, complete in this genome)
1) L-Aspartate => 4-Phospho-L-aspartate. Reaction R00480 (BBX_1705), as in step 1 of module M00016.
2) 4-Phospho-L-aspartate => L-Aspartate 4-semialdehyde. Reaction R02291 (asd), as in step 2 of module M00016.
3) L-Aspartate 4-semialdehyde => L-Homoserine. L-Homoserine + NAD+ <=> L-Aspartate 4-semialdehyde + NADH + H+ (R01773, EC 1.1.1.3). Catalysed by homoserine dehydrogenase: BBX_1958. Alternatively: L-Homoserine + NADP+ <=> L-Aspartate 4-semialdehyde + NADPH + H+ (R01775, EC 1.1.1.3). Catalysed by homoserine dehydrogenase: BBX_1958.
4) L-Homoserine => O-Phospho-L-homoserine. ATP + L-Homoserine <=> ADP + O-Phospho-L-homoserine (R01771, EC 2.7.1.39). Catalysed by homoserine kinase type II: thrB (BBX_4343).
5) O-Phospho-L-homoserine => L-Threonine. O-Phospho-L-homoserine + H2O <=> L-Threonine + Orthophosphate (R01466, EC 4.2.3.1). Catalysed by threonine synthase: thrC (BBX_1959).

## Pentose phosphate pathway, non-oxidative phase, fructose-6P => ribose-5P (module M00007, complete in this genome)
1) D-Fructose 6-phosphate + D-Glyceraldehyde 3-phosphate <=> D-Erythrose 4-phosphate + D-Xylulose 5-phosphate (R01067, EC 2.2.1.1). Catalysed by transketolase: BBX_1722, BBX_1723, tkt (BBX_884).
2) D-Erythrose 4-phosphate + D-Fructose 6-phosphate <=> Sedoheptulose 7-phosphate + D-Glyceraldehyde 3-phosphate. Sedoheptulose 7-phosphate + D-Glyceraldehyde 3-phosphate <=> D-Erythrose 4-phosphate + D-Fructose 6-phosphate (R08575, EC 2.2.1.2). Catalysed by transaldolase: tal (BBX_2883).
3) Sedoheptulose 7-phosphate + D-Glyceraldehyde 3-phosphate <=> D-Ribose 5-phosphate + D-Xylulose 5-phosphate (R01641, EC 2.2.1.1). Catalysed by transketolase: BBX_1722, BBX_1723, tkt.
4) D-Xylulose 5-phosphate <=> D-Ribulose 5-phosphate. D-Ribulose 5-phosphate <=> D-Xylulose 5-phosphate (R01529, EC 5.1.3.1). Catalysed by ribulose-phosphate 3-epimerase: rpe (BBX_764).
5) D-Ribulose 5-phosphate <=> D-Ribose 5-phosphate. D-Ribose 5-phosphate <=> D-Ribulose 5-phosphate (R01056, EC 5.3.1.6). Catalysed by ribose 5-phosphate isomerase A: rpiA (BBX_2341); ribose 5-phosphate isomerase B: rpiB (BBX_5318).

## Serine biosynthesis, glycerate-3P => serine (module M00020, complete in this genome)
1) 3-Phospho-D-glycerate <=> 3-Phosphonooxypyruvate. 3-Phospho-D-glycerate + NAD+ <=> 3-Phosphonooxypyruvate + NADH + H+ (R01513, EC 1.1.1.95). Catalysed by D-3-phosphoglycerate dehydrogenase / 2-oxoglutarate reductase: BBX_220, BBX_2712.
2) 3-Phosphonooxypyruvate <=> O-Phospho-L-serine. O-Phospho-L-serine + 2-Oxoglutarate <=> 3-Phosphonooxypyruvate + L-Glutamate (R04173, EC 2.6.1.52). Catalysed by phosphoserine aminotransferase: serC (BBX_1318), serC (BBX_1726).
3) O-Phospho-L-serine => L-Serine. O-Phospho-L-serine + H2O <=> L-Serine + Orthophosphate (R00582, EC 3.1.3.3). Catalysed by phosphoserine phosphatase: serB (BBX_2027), BBX_5128.

## Phenylalanine biosynthesis, chorismate => phenylpyruvate => phenylalanine (module M00024, complete in this genome)
1) Chorismate <=> Prephenate (R01715, EC 5.4.99.5). Catalysed by chorismate mutase: BBX_1279; chorismate mutase / prephenate dehydratase: pheA (BBX_1319).
2) Prephenate => Phenylpyruvate. Prephenate <=> Phenylpyruvate + H2O + CO2 (R01373, EC 4.2.1.51, 4.2.1.91). Catalysed by cyclohexadienyl dehydratase: pheC (BBX_377); chorismate mutase / prephenate dehydratase: pheA.
3) Phenylpyruvate => L-Phenylalanine. L-Phenylalanine + 2-Oxoglutarate <=> Phenylpyruvate + L-Glutamate (R00694, EC 2.6.1.57, 2.6.1.9). Catalysed by histidinol-phosphate aminotransferase: BBX_2181, hisC, BBX_5834; aromatic-amino-acid transaminase: tyrB (BBX_4837), BBX_5432, tyrB (BBX_5930).

## Citrate cycle, first carbon oxidation, oxaloacetate => 2-oxoglutarate (module M00010, complete in this genome)
1) Oxaloacetate + Acetyl-CoA => Citrate. Citrate + CoA <=> Acetyl-CoA + H2O + Oxaloacetate (R00351, EC 2.3.3.1, 2.3.3.5). Catalysed by citrate synthase: BBX_3083, gltA (BBX_4235); 2-methylcitrate synthase: BBX_5269.
2) Citrate => Isocitrate. Citrate <=> cis-Aconitate + H2O (R01325, EC 4.2.1.3). Catalysed by aconitate hydratase: acnA (BBX_4246). Then: Isocitrate <=> cis-Aconitate + H2O (R01900, EC 4.2.1.3). Catalysed by aconitate hydratase: acnA. Alternatively: Citrate <=> Isocitrate (R01324, EC 4.2.1.3). Catalysed by aconitate hydratase: acnA.
3) Isocitrate => 2-Oxoglutarate. Isocitrate + NADP+ <=> Oxalosuccinate + NADPH + H+ (R01899, EC 1.1.1.42). Catalysed by isocitrate dehydrogenase: icd (BBX_3075). Then: Oxalosuccinate <=> 2-Oxoglutarate + CO2 (R00268, EC 1.1.1.42). Catalysed by isocitrate dehydrogenase: icd. Alternatively: Isocitrate + NADP+ <=> 2-Oxoglutarate + CO2 + NADPH + H+ (R00267, EC 1.1.1.42). Catalysed by isocitrate dehydrogenase: icd.

## Proline biosynthesis, glutamate => proline (module M00015, complete in this genome)
1) L-Glutamate => L-Glutamyl 5-phosphate. ATP + L-Glutamate <=> ADP + L-Glutamyl 5-phosphate (R00239, EC 2.7.2.11). Catalysed by glutamate 5-kinase: proB (BBX_834).
2) L-Glutamyl 5-phosphate => L-Glutamate 5-semialdehyde. L-Glutamate 5-semialdehyde + Orthophosphate + NADP+ <=> L-Glutamyl 5-phosphate + NADPH + H+ (R03313, EC 1.2.1.41). Catalysed by glutamate-5-semialdehyde dehydrogenase: proA (BBX_902).
3) L-Glutamate 5-semialdehyde => (S)-1-Pyrroline-5-carboxylate. L-Glutamate 5-semialdehyde <=> (S)-1-Pyrroline-5-carboxylate + H2O (R03314). Non-enzymatic.
4) (S)-1-Pyrroline-5-carboxylate => L-Proline. L-Proline + NADP+ <=> (S)-1-Pyrroline-5-carboxylate + NADPH + H+ (R01251, EC 1.5.1.2). Catalysed by pyrroline-5-carboxylate reductase: proC (BBX_996).

## Arginine biosynthesis, ornithine => arginine (module M00844, complete in this genome)
1) Carbamoyl phosphate + L-Ornithine => L-Citrulline. Carbamoyl phosphate + L-Ornithine <=> Orthophosphate + L-Citrulline (R01398, EC 2.1.3.3). Catalysed by ornithine carbamoyltransferase: argF (BBX_2203), argF (BBX_3104).
2) L-Citrulline + L-Aspartate => N-(L-Arginino)succinate. ATP + L-Citrulline + L-Aspartate <=> AMP + Diphosphate + N-(L-Arginino)succinate (R01954, EC 6.3.4.5). Catalysed by argininosuccinate synthase: argG (BBX_2178), argG (BBX_75).
3) N-(L-Arginino)succinate => L-Arginine + Fumarate. N-(L-Arginino)succinate <=> Fumarate + L-Arginine (R01086, EC 4.3.2.1). Catalysed by argininosuccinate lyase: BBX_1731, BBX_2172, argH (BBX_2177), argH (BBX_2974).

## Methionine biosynthesis, aspartate => homoserine => methionine (module M00017, partly present)
1) L-Aspartate => 4-Phospho-L-aspartate. Reaction R00480 (BBX_1705), as in step 1 of module M00016.
2) 4-Phospho-L-aspartate => L-Aspartate 4-semialdehyde. Reaction R02291 (asd), as in step 2 of module M00016.
3) L-Aspartate 4-semialdehyde => L-Homoserine. Reaction R01773 (BBX_1958), as in step 3 of module M00018. Alternatively: Reaction R01775 (BBX_1958), as in step 3 of module M00018.
4) L-Homoserine => O-Succinyl-L-homoserine. Succinyl-CoA + L-Homoserine <=> CoA + O-Succinyl-L-homoserine (R01777, EC 2.3.1.46). Catalysed by homoserine O-acetyltransferase/O-succinyltransferase: metX (BBX_185).
5) O-Succinyl-L-homoserine => L-Cystathionine. Reaction R03260. No gene is listed for this step.
6) From the product of step 3: L-Homoserine => O-Phospho-L-homoserine. Reaction R01771 (thrB), as in step 4 of module M00018.
7) O-Phospho-L-homoserine => L-Cystathionine. Reaction R13363. No gene is listed for this step.
8) L-Cystathionine => L-Homocysteine. L-Cystathionine + H2O <=> L-Homocysteine + Ammonia + Pyruvate (R01286, EC 4.4.1.13). Catalysed by cysteine-S-conjugate beta-lyase: metC (BBX_2026).
9) L-Homocysteine => L-Methionine. 5-Methyltetrahydrofolate + L-Homocysteine <=> Tetrahydrofolate + L-Methionine (R00946, EC 2.1.1.13). Catalysed by 5-methyltetrahydrofolate--homocysteine methyltransferase: BBX_3545, metH (BBX_3546). Alternatively: 5-Methyltetrahydropteroyltri-L-glutamate + L-Homocysteine <=> Tetrahydropteroyltri-L-glutamate + L-Methionine (R04405, EC 2.1.1.14). Catalysed by 5-methyltetrahydropteroyltriglutamate--homocysteine methyltransferase: metE (BBX_1291).

## Isoleucine biosynthesis, pyruvate => 2-oxobutanoate (module M00535, partly present)
1) Pyruvate => (R)-2-Methylmalate. Reaction R07399. No gene is listed for this step.
2) (R)-2-Methylmalate => 2-Methylmaleate. (R)-2-Methylmalate <=> 2-Methylmaleate + H2O (R03896, EC 4.2.1.35). Catalysed by 3-isopropylmalate/(R)-2-methylmalate dehydratase large subunit: leuC (BBX_4227); 3-isopropylmalate/(R)-2-methylmalate dehydratase small subunit: leuD (BBX_4225).
3) 2-Methylmaleate => D-erythro-3-Methylmalate. 2-Methylmaleate + H2O <=> D-erythro-3-Methylmalate (R03898, EC 4.2.1.35). Catalysed by 3-isopropylmalate/(R)-2-methylmalate dehydratase large subunit: leuC; 3-isopropylmalate/(R)-2-methylmalate dehydratase small subunit: leuD.
4) D-erythro-3-Methylmalate => 2-Oxobutanoate. 2-Oxobutanoate + CO2 + NADH + H+ <=> D-erythro-3-Methylmalate + NAD+ (R00994, EC 1.1.1.85). Catalysed by 3-isopropylmalate dehydrogenase: leuB (BBX_4224).

## Formaldehyde assimilation, ribulose monophosphate pathway (module M00345, partly present)
1) D-Ribulose 5-phosphate + Formaldehyde <=> D-arabino-Hex-3-ulose 6-phosphate. Reaction R05338. No gene is listed for this step.
2) D-arabino-Hex-3-ulose 6-phosphate <=> D-Fructose 6-phosphate. Reaction R05339. No gene is listed for this step.
3) D-Fructose 6-phosphate <=> D-Fructose 1,6-bisphosphate. ATP + D-Fructose 6-phosphate <=> ADP + D-Fructose 1,6-bisphosphate (R00756, EC 2.7.1.11). Catalysed by 6-phosphofructokinase 2: BBX_4530.
4) D-Fructose 1,6-bisphosphate <=> D-Glyceraldehyde 3-phosphate. D-Fructose 1,6-bisphosphate <=> Glycerone phosphate + D-Glyceraldehyde 3-phosphate (R01068, EC 4.1.2.13). Catalysed by fructose-bisphosphate aldolase, class II: fba (BBX_3176).

## Further reactions
N-Acetyl-L-citrulline => L-Citrulline. N-Acetyl-L-citrulline + H2O <=> Acetate + L-Citrulline (R09107, EC 3.5.1.16). Catalysed by acetylornithine deacetylase: argE.
L-Threonine => 2-Oxobutanoate. L-Threonine <=> 2-Oxobutanoate + Ammonia (R00996, EC 4.3.1.19). Catalysed by threonine dehydratase: psdht (BBX_1848), ilvA (BBX_3318), ilvA (BBX_3736).
L-Methionine => S-Adenosyl-L-methionine. Orthophosphate + Diphosphate + S-Adenosyl-L-methionine <=> ATP + L-Methionine + H2O (R00177, EC 2.5.1.6). Catalysed by S-adenosylmethionine synthetase: metK (BBX_169).
S-Adenosyl-L-homocysteine => S-Ribosyl-L-homocysteine. S-Adenosyl-L-homocysteine + H2O <=> S-Ribosyl-L-homocysteine + Adenine (R00194, EC 3.2.2.9). Catalysed by adenosylhomocysteine nucleosidase: mtnN (BBX_2453).
3-(4-Hydroxyphenyl)pyruvate => L-Tyrosine. L-Tyrosine + 2-Oxoglutarate <=> 3-(4-Hydroxyphenyl)pyruvate + L-Glutamate (R00734, EC 2.6.1.57, 2.6.1.9). Catalysed by histidinol-phosphate aminotransferase: BBX_2181, hisC, BBX_5834; aromatic-amino-acid transaminase: tyrB, BBX_5432.
Prephenate => L-Arogenate. Oxaloacetate + L-Arogenate <=> L-Aspartate + Prephenate (R01731, EC 2.6.1.57). Catalysed by aromatic-amino-acid transaminase: tyrB, BBX_5432.
L-Arogenate => L-Phenylalanine. L-Arogenate <=> L-Phenylalanine + H2O + CO2 (R00691, EC 4.2.1.51, 4.2.1.91). Catalysed by cyclohexadienyl dehydratase: pheC; chorismate mutase / prephenate dehydratase: pheA.
L-Serine => O-Acetyl-L-serine. L-Serine + Acetyl-CoA <=> O-Acetyl-L-serine + CoA (R00586, EC 2.3.1.30). Catalysed by serine O-acetyltransferase: cysE (BBX_1696), BBX_3810, BBX_5039.
D-Ribose 5-phosphate => 5-Phospho-alpha-D-ribose 1-diphosphate. ATP + D-Ribose 5-phosphate <=> AMP + 5-Phospho-alpha-D-ribose 1-diphosphate (R01049, EC 2.7.6.1). Catalysed by ribose-phosphate pyrophosphokinase: prs (BBX_3405).
L-Aspartate 4-semialdehyde => L-2,4-Diaminobutanoate. L-Glutamate + L-Aspartate 4-semialdehyde <=> 2-Oxoglutarate + L-2,4-Diaminobutanoate (R06977, EC 2.6.1.76). Catalysed by diaminobutyrate-2-oxoglutarate transaminase: BBX_3452, BBX_4154.
3-Methyl-2-oxobutanoic acid => alpha-Isopropylmalate. alpha-Isopropylmalate + CoA <=> Acetyl-CoA + 3-Methyl-2-oxobutanoic acid + H2O (R01213, EC 2.3.3.13). Catalysed by 2-isopropylmalate synthase: leuA (BBX_2768), leuA (BBX_3419).
alpha-Isopropylmalate => (2R,3S)-3-Isopropylmalate. (2R,3S)-3-Isopropylmalate <=> alpha-Isopropylmalate (R10170, EC 4.2.1.33). Catalysed by 3-isopropylmalate/(R)-2-methylmalate dehydratase large subunit: leuC; 3-isopropylmalate/(R)-2-methylmalate dehydratase small subunit: leuD.
(2R,3S)-3-Isopropylmalate => 4-Methyl-2-oxopentanoate. (2R,3S)-3-Isopropylmalate + NAD+ <=> 4-Methyl-2-oxopentanoate + CO2 + NADH + H+ (R10052, EC 1.1.1.85). Catalysed by 3-isopropylmalate dehydrogenase: leuB.
L-Aspartate => L-Asparagine. ATP + L-Aspartate + L-Glutamine + H2O <=> AMP + Diphosphate + L-Asparagine + L-Glutamate (R00578, EC 6.3.5.4). Catalysed by asparagine synthase (glutamine-hydrolysing): asnB (BBX_3269), asnB (BBX_5224), asnB (BBX_5744).
L-Glutamate => L-Glutamine. ATP + L-Glutamate + Ammonia <=> ADP + Orthophosphate + L-Glutamine (R00253, EC 6.3.1.2). Catalysed by glutamine synthetase: BBX_1555, glnA (BBX_1572), BBX_5534.
L-Glutamine => L-Glutamate. 2 L-Glutamate + NADP+ <=> L-Glutamine + 2-Oxoglutarate + NADPH + H+ (R00114, EC 1.4.1.13). Catalysed by glutamate synthase (NADPH) large chain: BBX_631; glutamate synthase (NADPH) small chain: gltD (BBX_632).
L-Threonine <=> Glycine. L-Threonine <=> Glycine + Acetaldehyde (R00751, EC 4.1.2.48). Catalysed by threonine aldolase: ltaA (BBX_2171), ltaE (BBX_5301).
Glycine <=> L-Serine. 5,10-Methylenetetrahydrofolate + Glycine + H2O <=> Tetrahydrofolate + L-Serine (R00945, EC 2.1.2.1). Catalysed by glycine hydroxymethyltransferase: BBX_1086, glyA2 (BBX_5612).
L-Serine => Pyruvate. L-Serine <=> Pyruvate + Ammonia (R00220, EC 4.3.1.17, 4.3.1.19). Catalysed by L-serine dehydratase: BBX_3840, BBX_405; threonine dehydratase: psdht, ilvA.
2-Oxoglutarate <=> L-Glutamate. L-Alanine + 2-Oxoglutarate <=> Pyruvate + L-Glutamate (R00258, EC 2.6.1.2). Catalysed by alanine-synthesizing transaminase: BBX_1957.
(S)-1-Pyrroline-5-carboxylate => L-Proline. L-Proline + NAD+ <=> (S)-1-Pyrroline-5-carboxylate + NADH + H+ (R01248, EC 1.5.1.2). Catalysed by pyrroline-5-carboxylate reductase: proC.
L-Phenylalanine => L-Tyrosine. Tetrahydrobiopterin + L-Phenylalanine + Oxygen <=> Dihydrobiopterin + L-Tyrosine + H2O (R01795, EC 1.14.16.1). Catalysed by phenylalanine-4-hydroxylase: phhA (BBX_344).
O-Acetyl-L-serine => S-Sulfo-L-cysteine. O-Acetyl-L-serine + Thiosulfate <=> S-Sulfo-L-cysteine + Acetate (R03132, EC 2.5.1.144). Catalysed by S-sulfo-L-cysteine synthase (O-acetyl-L-serine-dependent): cysM (BBX_1330).
L-Histidinol => L-Histidine. L-Histidinol + 2 NAD+ + H2O <=> L-Histidine + 2 NADH + 2 H+ (R01158, EC 1.1.1.23). Catalysed by histidinol dehydrogenase: hisD.
L-Leucine <=> 4-Methyl-2-oxopentanoate. L-Leucine + 2-Oxoglutarate <=> 4-Methyl-2-oxopentanoate + L-Glutamate (R01090, EC 2.6.1.42). Catalysed by branched-chain amino acid aminotransferase: ilvE.

## Modules complete in this genome
Valine/isoleucine biosynthesis, pyruvate => valine / 2-oxobutanoate => isoleucine (M00019)
Serine biosynthesis, glycerate-3P => serine (M00020)
Shikimate pathway, phosphoenolpyruvate + erythrose-4P => chorismate (M00022)
Tryptophan biosynthesis, chorismate => tryptophan (M00023)
Phenylalanine biosynthesis, chorismate => phenylpyruvate => phenylalanine (M00024)
Histidine biosynthesis, PRPP => histidine (M00026)
Ornithine biosynthesis, glutamate => ornithine (M00028)
Citrate cycle, first carbon oxidation, oxaloacetate => 2-oxoglutarate (M00010)
Glycolysis, core module involving three-carbon compounds (M00002)
PRPP biosynthesis, ribose-5P => PRPP (M00005)
Pentose phosphate pathway, non-oxidative phase, fructose-6P => ribose-5P (M00007)
Proline biosynthesis, glutamate => proline (M00015)
Lysine biosynthesis, succinyl-DAP pathway, aspartate => lysine (M00016)
Threonine biosynthesis, aspartate => homoserine => threonine (M00018)
Isoleucine biosynthesis, threonine => 2-oxobutanoate => isoleucine (M00570)
Leucine biosynthesis, 2-oxoisovalerate => 2-oxoisocaproate (M00432)
Arginine biosynthesis, ornithine => arginine (M00844)
